# Flavin Biosynthesis (SMP0461020)

Organism: Alistipes shahii WAL 8301
Category: Metabolite Pathway / Metabolic
Propagated by homology from SMP0001985

## Summary
The process of flavin biosynthesis starts with GTP being metabolized by interacting with 3 molecules of water through a GTP cyclohydrolase resulting in a release of formic acid, a pyrophosphate, two hydrog ions and 2,5-diamino-6-(5-phospho-D-ribosylamino)pyrimidin-4(3H)-one or 2,5-Diamino-6-hydroxy-4-(5-phosphoribosylamino)pyrimidine. Either of these compounds interacts with a water molecule and a hydrogen ion through a fused diaminohydroxyphosphoribosylaminopyrimidine deaminase / 5-amino-6-(5-phosphoribosylamino)uracil reductase resulting in an ammonium and 5-amino-6-(5-phospho-D-ribosylamino)uracil. This compound then interacts with a hydrogen ion through a NADPH dependent fused diaminohydroxyphosphoribosylaminopyrimidine deaminase / 5-amino-6-(5-phosphoribosylamino)uracil reductase resulting in the release of a NADP and a 5-amino-6-(5-phospho-D-ribitylamino)uracil. This compound then interacts with a water molecule through a 5-amino-6-(5-phospho-D-ribitylamino)uracil phosphatase resulting in a release of a phosphate, and a 5-amino-6-(D-ribitylamino)uracil. D-ribulose 5-phosphate interacts with a3,4-dihydroxy-2-butanone 4-phosphate synthase resulting in the release of formic acid, a hydrogen ion and 1-deoxy-L-glycero-tetrulose 4-phosphate. A 5-amino-6-(D-ribitylamino)uracil and 1-deoxy-L-glycero-tetrulose 4-phosphate interact through a 6,7-dimethyl-8-ribityllumazine synthase resulting in the release of 2 water molecules, a phosphate, a hydrogen ion and a 6,7-dimethyl-8-(1-D-ribityl)lumazine. The latter compound then interacts with a hydrogen ion through a riboflavin synthase resulting in the release of a riboflavin and a 5-amino-6-(d-ribitylamino)uracil. The riboflavin is then phosphorylated through an ATP dependent riboflavin kinase resulting in the release of a ADP, a hydrogen ion and a FLAVIN MONONUCLEOTIDE. The flavin mononucleotide interad with a hydrogen ion and an ATP through the riboflavin kinase resulting in the release of a pyrophosphate and Flavin Adenine dinucleotide. This compound is then exported into the periplasm through a FMN/FAD exporter.